Cyanoamino acid metabolism in Coriobacterium glomerans (strain ATCC 49209 / DSM 20642 / JCM 10262 / PW2)
Subsystem of Path2Models BMID000000140448, a genome-scale metabolic model of Coriobacterium glomerans (strain ATCC 49209 / DSM 20642 / JCM 10262 / PW2). It holds 8 reactions and 9 genes.
The model assigns no subsystems; reactions are grouped by the KEGG pathway of their KEGG reaction, so a group may be only a fragment of its pathway. Arrows are two-way because the pipeline did not curate directions.

1. RXN-5341.c (MNXR22682_i), EC 3.2.1.21
   H2O + linamarin <=> beta-D-glucose + 2-hydroxy-2-methylpropanenitrile  (intracellular)
   Genes: Corgl_0316 or Corgl_0502 or Corgl_1758 or MetaCyc_GH6A_325_MONOMER or MetaCyc_GH6A_515_MONOMER

2. RXN-9674.c (MNXR23958_i), EC 3.2.1.21
   beta-D-glucose + (2R)-2-hydroxy-2-methylbutanenitrile <=> lotaustralin + H2O  (intracellular)
   Genes: Corgl_0316 or Corgl_0502 or Corgl_1758 or MetaCyc_GH6A_325_MONOMER or MetaCyc_GH6A_515_MONOMER

3. RXN-9588.c (MNXR12066_i), EC 3.2.1.-, 3.2.1.21
   H2O + dhurrin <=> beta-D-glucose + (S)-4-hydroxymandelonitrile  (intracellular)
   Genes: Corgl_0316 or Corgl_0502 or Corgl_1758

4. amygdalin beta-glucosidase (MNXR8496_i), EC 3.2.1.117, 3.2.1.21
   H2O + (R)-amygdalin <=> (R)-prunasin + D-glucopyranose  (intracellular)
   Genes: Corgl_0316 or Corgl_0502 or Corgl_1758

5. (R)-Prunasin beta-D-glucohydrolase (MNXR8497_i), EC 3.2.1.118, 3.2.1.21
   H2O + (R)-prunasin <=> mandelonitrile + D-glucopyranose  (intracellular)
   Genes: Corgl_0316 or Corgl_0502 or Corgl_1758

6. 5,10-Methylenetetrahydrofolate:glycine hydroxymethyltransferase (MNXR2619_i), EC 2.1.2.1
   (6R)-5,10-methylenetetrahydrofolate + H2O + glycine <=> L-serine + (6S)-5,6,7,8-tetrahydrofolate  (intracellular)

7. L-Asparagine amidohydrolase (MNXR842_i), EC 3.5.1.1, 3.5.1.38, 3.5.5.4
   NH4(+) + L-aspartate(1-) <=> L-asparagine zwitterion + H2O  (intracellular)
   Genes: Corgl_0285 or Corgl_0161 or MetaCyc_GH6A_294_MONOMER

8. L-aspartate:ammonia ligase (AMP-forming) (MNXR844_i), EC 6.3.1.1, 6.3.5.4
   H(+) + diphosphate(3-) + AMP + L-asparagine zwitterion <=> NH4(+) + ATP + L-aspartate(1-)  (intracellular)
   Genes: Corgl_0161 or Corgl_0285 or MetaCyc_GH6A_166_MONOMER

Genes: Corgl_0285, Corgl_0161, MetaCyc_GH6A_294_MONOMER, Corgl_0316, Corgl_0502, Corgl_1758, MetaCyc_GH6A_325_MONOMER, MetaCyc_GH6A_515_MONOMER, MetaCyc_GH6A_166_MONOMER